A KEGG organism pathway
Organism: Rhodococcus sp. DK176
Genes are placed on KEGG's reference pathway by orthology. The organism may not use every step.
Only part of this genome's gene assignments is listed here.

[Reactions]
- Selenate => Adenylyl selenate. ATP + Selenate <=> Diphosphate + Adenylyl selenate (R04929, EC 2.7.7.4). Catalysed by bifunctional enzyme CysN/CysC: cysC (PSR88_06415), cysC (PSR88_07670); sulfate adenylyltransferase subunit 2: cysD (PSR88_06350), cysD (PSR88_06410), cysD (PSR88_07675).
- Selenohomocysteine => L-Selenomethionine. Selenohomocysteine + 5-Methyltetrahydropteroyltri-L-glutamate <=> L-Selenomethionine + Tetrahydropteroyltri-L-glutamate (R09365, EC 2.1.1.14). Catalysed by 5-methyltetrahydropteroyltriglutamate--homocysteine methyltransferase: metE (PSR88_10705), metE (PSR88_25050).

The pathway described above: Selenocompound metabolism - Rhodococcus sp. DK176
KEGG pathway rhde00450
Class: Metabolism > Metabolism of other amino acids
